One subsystem of ModelinRefCondition_pgp160_c (bgoli/cbmpy-dev), a genome-scale metabolic model of an organism or community that the file does not name: 23 reactions.
The model file names no subsystems; reactions are grouped by the subsystem or pathway that their identifiers have in BiGG, VMH, KEGG or MetaCyc, so a group may be only a fragment of its pathway.

1. Na+/glutamate symport (periplasm)
   L-Glutamate [periplasm] + Sodium [periplasm] → L-Glutamate [cytosol] + Sodium [cytosol]

2. hydrogen transport
   H2 [periplasm] ⇌ H2 [cytosol]

3. manganese (Mn+2) transport in via proton symport (periplasm)
   H+ [periplasm] + Mn2+ [periplasm] → H+ [cytosol] + Mn2+ [cytosol]

4. Bicarbonate transport via ABC system (periplasm)
   ATP [cytosol] + H2O [cytosol] + Bicarbonate [periplasm] → ADP [cytosol] + H+ [cytosol] + Bicarbonate [cytosol] + Phosphate [cytosol]

5. Bicarbonate transport (Na/HCO3 cotransport periplasme)
   Sodium [periplasm] + Bicarbonate [periplasm] → Bicarbonate [cytosol] + Sodium [cytosol]

6. L-histidine transport via ABC system (periplasm), EC 3.6.3.21
   ATP [cytosol] + H2O [cytosol] + L-Histidine [periplasm] → ADP [cytosol] + H+ [cytosol] + Phosphate [cytosol] + L-Histidine [cytosol]

7. putrescine transport in via proton symport
   H+ [periplasm] + Putrescine [periplasm] → H+ [cytosol] + Putrescine [cytosol]

8. L-proline transport via ABC system (periplasm)
   ATP [cytosol] + H2O [cytosol] + L-Proline [periplasm] → ADP [cytosol] + H+ [cytosol] + Phosphate [cytosol] + L-Proline [cytosol]

9. acetate reversible transport via proton symport (periplasm)
   H+ [periplasm] + Acetate [periplasm] ⇌ H+ [cytosol] + Acetate [cytosol]

10. L-alanine transport via ABC system (periplasm)
   ATP [cytosol] + H2O [cytosol] + L-Alanine [periplasm] → ADP [cytosol] + H+ [cytosol] + Phosphate [cytosol] + L-Alanine [cytosol]

11. D-glucose transport in via proton symport (periplasm)
   H+ [periplasm] + D-Glucose [periplasm] ⇌ D-Glucose [cytosol] + H+ [cytosol]

12. putrescine transport via ABC system (periplasm), EC 3.6.3.31
   ATP [cytosol] + H2O [cytosol] + Putrescine [periplasm] → ADP [cytosol] + H+ [cytosol] + Phosphate [cytosol] + Putrescine [cytosol]

13. L-leucine transport via ABC system (periplasm)
   ATP [cytosol] + H2O [cytosol] + L-Leucine [periplasm] → ADP [cytosol] + H+ [cytosol] + Phosphate [cytosol] + L-Leucine [cytosol]

14. CO2 transport via diffusion ( cytosol to periplasm )
   CO2 [cytosol] → CO2 [periplasm]

15. L-arginine transport via ABC system (periplasm), EC 3.6.3.21
   ATP [cytosol] + H2O [cytosol] + L-Arginine [periplasm] → ADP [cytosol] + H+ [cytosol] + Phosphate [cytosol] + L-Arginine [cytosol]

16. co transport via diffusion (periplasm to cytosol)
   Carbon monoxide [periplasm] ⇌ Carbon monoxide [cytosol]

17. L-lysine transport via ABC system (periplasm), EC 3.6.3.21
   ATP [cytosol] + H2O [cytosol] + L-Lysine [periplasm] → ADP [cytosol] + H+ [cytosol] + Phosphate [cytosol] + L-Lysine [cytosol]

18. calcium transport via ABC system (periplasm), EC 3.6.3, 3.6.3.8
   ATP [cytosol] + H2O [cytosol] + Calcium [periplasm] → ADP [cytosol] + H+ [cytosol] + Phosphate [cytosol] + Calcium [cytosol]

19. Nitrate transport via ABC system (periplasm), EC 3.6.3.26
   ATP [cytosol] + H2O [cytosol] + Nitrate [periplasm] → ADP [cytosol] + H+ [cytosol] + Phosphate [cytosol] + Nitrate [cytosol]

20. spermidine transport via ABC system (periplasm), EC 3.6.3.31
   ATP [cytosol] + H2O [cytosol] + Spermidine [periplasm] → ADP [cytosol] + H+ [cytosol] + Phosphate [cytosol] + Spermidine [cytosol]

21. H2O transport via diffusion (periplasm)
   H2O [periplasm] ⇌ H2O [cytosol]

22. L-glutamine transport via ABC system (periplasm), EC 3.6.3.21
   ATP [cytosol] + H2O [cytosol] + L-Glutamine [periplasm] → ADP [cytosol] + H+ [cytosol] + Phosphate [cytosol] + L-Glutamine [cytosol]

23. Cyanate transport via proton symport (periplasm)
   H+ [periplasm] + Cyanate [periplasm] → H+ [cytosol] + Cyanate [cytosol]

Subsystem: Transport, Inner Membrane